P2_A11 (Mvgnu/glyclact): Iron uptake and metabolism
Organism: an organism or community that the file does not name
9 reactions and 7 genes.
The model file names no subsystems; reactions are grouped by the subsystem or pathway that their identifiers have in BiGG, VMH, KEGG or MetaCyc, so a group may be only a fragment of its pathway.

1. Carboxymycobactin transport via ton system  extracellular (CMCBTFtonex)
   Iron(III) chelated carboxymycobactin T (R=8 carbon, final carbon is carboxyl group) [extracellular space] + H+ [periplasm] => Iron(III) chelated carboxymycobactin T (R=8 carbon, final carbon is carboxyl group) [periplasm] + H+ [cytosol]
   Genes: BBACCPMK_01404 and BBACCPMK_02954 and BBACCPMK_02955

2. Carboxymycobactin transport via ABC system  periplasm (CMCBTFabcpp)
   ATP [cytosol] + Iron(III) chelated carboxymycobactin T (R=8 carbon, final carbon is carboxyl group) [periplasm] + H2O [cytosol] => ADP [cytosol] + Iron(III) chelated carboxymycobactin T (R=8 carbon, final carbon is carboxyl group) [cytosol] + H+ [cytosol] + Phosphate [cytosol]
   Genes: BBACCPMK_01318

3. Carboxymycobactin secretion  to periplasm (CMCBTFtpp)
   Carboxymycobactin T (R=8 carbon, final carbon is carboxyl group) [cytosol] + H+ [periplasm] => Carboxymycobactin T (R=8 carbon, final carbon is carboxyl group) [periplasm] + H+ [cytosol]

4. Carboxymycobactin secretion  to extracellular (CMCBTFtex)
   Carboxymycobactin T (R=8 carbon, final carbon is carboxyl group) [periplasm] + H+ [periplasm] => Carboxymycobactin T (R=8 carbon, final carbon is carboxyl group) [extracellular space] + H+ [cytosol]

5. Ferric dicitrate chelation (FE3DCITCH)
   2 Citrate + Iron (Fe3+) <=> Fe(III)dicitrate  (cytosol)
   Genes: none (spontaneous)

6. Ferrypioverdine  Pputida specific  Ton dependent transport (FE3PYOVD2tonex)
   Ferrypyoverdine P putida KT2440 specific [extracellular space] + H+ [periplasm] => Ferrypyoverdine P putida KT2440 specific [periplasm] + H+ [cytosol]
   Genes: (BBACCPMK_02954 and BBACCPMK_02955) or (BBACCPMK_02954 and BBACCPMK_02955 and BBACCPMK_03176)

7. Ferrypyoverdine  dissociation reduction  Pputida specific (FE3PYOVDDR2)
   2 Ferrypyoverdine P putida KT2440 specific + Reduced pyrroloquinoline-quinone <=> 2 Fe2+ + 2 H+ + Pyrroloquinoline-quinone + 2 Pyoverdine P putida specific  (periplasm)

8. Pyoverdine export system (PYOVD2tex)
   ATP [cytosol] + H2O [cytosol] + Pyoverdine P putida specific [periplasm] => ADP [cytosol] + H+ [cytosol] + Phosphate [cytosol] + Pyoverdine P putida specific [extracellular space]
   Genes: BBACCPMK_01901 and BBACCPMK_01902

9. Ferripyoverdine complex formation  P putida KT2440 specific (FE3PYOVDL2)
   Iron (Fe3+) + Pyoverdine P putida specific <=> Ferrypyoverdine P putida KT2440 specific  (extracellular space)
   Genes: none (spontaneous)

Genes: BBACCPMK_01318, BBACCPMK_01404, BBACCPMK_02954, BBACCPMK_02955, BBACCPMK_03176, BBACCPMK_01901, BBACCPMK_01902